Transport in Kandleria vitulina DSM 20405
Subsystem of EMBL GEMs Kandleria vitulina DSM 20405, a genome-scale metabolic model of Kandleria vitulina DSM 20405. It holds 69 reactions and 53 genes.
The model file names no subsystems; reactions are grouped by the subsystem or pathway that their identifiers have in BiGG, VMH, KEGG or MetaCyc, so a group may be only a fragment of its pathway.

- H+ [extracellular space] + 2 Hydroxymethyl phenol [extracellular space] <=> H+ [cytosol] + 2 Hydroxymethyl phenol [cytosol]. 2  hydroxymethyl phenol transport inout via proton symport, no gene assigned.
- H+ [extracellular space] + 2-Phosphoglycolate [extracellular space] <=> 2-Phosphoglycolate [cytosol] + H+ [cytosol]. 2 Phosphoglycolate transport inout via proton symport, no gene assigned.
- H+ [extracellular space] + 6-Phospho-D-gluconate [extracellular space] <=> 6-Phospho-D-gluconate [cytosol] + H+ [cytosol]. 6 Phospho D gluconate transport inout via proton symport, no gene assigned.
- N-Acetyl-D-mannosamine [extracellular space] + H+ [extracellular space] => N-Acetyl-D-mannosamine [cytosol] + H+ [cytosol]. N acetyl D mannosamine proton symport, no gene assigned.
- ATP [cytosol] + H2O [cytosol] + L-Alanine [extracellular space] => ADP [cytosol] + L-Alanine [cytosol] + H+ [cytosol] + Phosphate [cytosol]. L-alanine transport via ABC system, encoded by WP_029071494.1 and WP_029071495.1 and WP_029071497.1 and WP_029072706.1 and WP_029072707.1.
- L-Arabinose [extracellular space] + H+ [extracellular space] <=> L-Arabinose [cytosol] + H+ [cytosol]. L-arabinose transport via proton symport, encoded by WP_031589978.1.
- Phosphoenolpyruvate [cytosol] + Arbutin [extracellular space] => Arbutin 6-phosphate [cytosol] + Pyruvate [cytosol]. Arbutin transport via PEPPyr PTS, encoded by WP_029071528.1 and WP_029073065.1 and WP_031589007.1.
- ATP [cytosol] + Calcium [cytosol] + H2O [cytosol] => ADP [cytosol] + H+ [cytosol] + Phosphate [cytosol] + Calcium [extracellular space]. Calcium efflux  via ABC system (EC 3.6.3, 3.6.3.8), encoded by WP_031588873.1.
- ATP [cytosol] + Cadmium [cytosol] + H2O [cytosol] => ADP [cytosol] + H+ [cytosol] + Phosphate [cytosol] + Cadmium [extracellular space]. Cadmium transport out via ABC system (EC 3.6.3.46), encoded by WP_031588435.1.
- Cadmium [cytosol] + H+ [extracellular space] + Potassium [extracellular space] => H+ [cytosol] + Potassium [cytosol] + Cadmium [extracellular space]. Cadminum transport out via antiport, encoded by WP_031589358.1.
- Phosphoenolpyruvate [cytosol] + Cellobiose [extracellular space] => Pyruvate [periplasm] + 6pgg c [cytosol]. Cellobiose transport via PEP:Pyr PTS, encoded by WP_029070778.1.
- ATP [cytosol] + H2O [cytosol] + Choline [extracellular space] => ADP [cytosol] + Choline [cytosol] + H+ [cytosol] + Phosphate [cytosol]. Choline transport via ABC system, encoded by WP_031589155.1 and WP_031589156.1.
- Citrate [extracellular space] + H+ [extracellular space] + Mn2+ [extracellular space] => Citrate [cytosol] + H+ [cytosol] + Mn2+ [cytosol]. Citrate transport in via Mn complex, no gene assigned.
- CoA [extracellular space] <=> CoA [cytosol]. COAt, no gene assigned.
- ATP [cytosol] + H2O [cytosol] + L-Cystathionine [extracellular space] => ADP [cytosol] + L-Cystathionine [cytosol] + H+ [cytosol] + Phosphate [cytosol]. L cystine transport via ABC system, no gene assigned.
- D-Alanine [extracellular space] + H+ [extracellular space] <=> D-Alanine [cytosol] + H+ [cytosol]. D-alanine transport via proton symport, encoded by WP_031589698.1.
- Dodecanoate (n-C12:0) [periplasm] + H+ [periplasm] => Dodecanoate (n-C12:0) [cytosol] + H+ [cytosol]. Dodecanoate transport via proton symport, no gene assigned.
- ATP [cytosol] + H2O [cytosol] + Cys-Gly [extracellular space] => ADP [cytosol] + Cys-Gly [cytosol] + H+ [cytosol] + Phosphate [cytosol]. Dipeptide transport via ABC system  cgly, encoded by WP_029069997.1 and WP_029069998.1 and WP_031589130.1 and WP_031589131.1.
- H+ [extracellular space] + D-Serine [extracellular space] <=> H+ [cytosol] + D-Serine [cytosol]. D-serine transport via proton symport, encoded by WP_031589698.1.
- ATP [cytosol] + H2O [cytosol] + Fe2+ [extracellular space] => ADP [cytosol] + Fe2+ [cytosol] + H+ [cytosol] + Phosphate [cytosol]. Iron (II) transport via ABC system, encoded by WP_029070654.1 or WP_029071379.1 or WP_031589021.1 or WP_031589440.1 or (WP_029071651.1 and WP_031589440.1).
- Fe3+ [extracellular space] => Fe3+ [cytosol]. Ferric iron uptake, plasma membrane, no gene assigned.
- H+ [extracellular space] + Folate [extracellular space] <=> H+ [cytosol] + Folate [cytosol]. Folate transport via proton simport, no gene assigned.
- Phosphoenolpyruvate [cytosol] + D-Fructose [extracellular space] => D-Fructose 1-phosphate [cytosol] + Pyruvate [cytosol]. D-fructose transport via PEP:Pyr PTS, encoded by WP_031588687.1 or (WP_029071528.1 and WP_029073065.1 and WP_031588687.1).
- Phosphoenolpyruvate [cytosol] + D-Glucosamine [extracellular space] => D-Glucosamine 6-phosphate [cytosol] + Pyruvate [cytosol]. D-glucosamine transport via PEP:Pyr PTS, encoded by WP_029071528.1 and WP_029073065.1 and WP_080703131.1.
- Phosphoenolpyruvate [cytosol] + D-Glucose [extracellular space] => D-Glucose 6-phosphate [cytosol] + Pyruvate [cytosol]. D-glucose transport via PEP:Pyr PTS, encoded by WP_029071528.1 and WP_029073065.1 and WP_080703131.1.
- D-Glucuronate [extracellular space] + H+ [extracellular space] <=> D-Glucuronate [cytosol] + H+ [cytosol]. D-glucuronate transport via proton symport, reversible, no gene assigned.
- ATP [cytosol] + H2O [cytosol] + L-Glutamine [extracellular space] => ADP [cytosol] + L-Glutamine [cytosol] + H+ [cytosol] + Phosphate [cytosol]. L-glutamine transport via ABC system (EC 3.6.3.21), encoded by (WP_029070290.1 and WP_029070681.1 and WP_029072669.1) or (WP_029073041.1 and WP_031589495.1 and WP_031589496.1 and WP_031589497.1).
- ATP [cytosol] + H2O [cytosol] + L-Glutamate [extracellular space] => ADP [cytosol] + L-Glutamate [cytosol] + H+ [cytosol] + Phosphate [cytosol]. L-glutamate transport via ABC system (EC 3.6.3.21), encoded by WP_029071589.1 and WP_080692666.1.
- L-Glutamate [extracellular space] + H+ [extracellular space] <=> L-Glutamate [cytosol] + H+ [cytosol]. L glutamate transport via proton symport  reversible, encoded by WP_029071299.1.
- L-Glutamate [extracellular space] + Sodium [extracellular space] => L-Glutamate [cytosol] + Sodium [cytosol]. Na+/glutamate symport, encoded by WP_029071299.1.
- ATP [cytosol] + H2O [cytosol] + Glycine betaine [extracellular space] => ADP [cytosol] + Glycine betaine [cytosol] + H+ [cytosol] + Phosphate [cytosol]. Glycine betaine transport via ABC system, encoded by WP_031589155.1 and WP_031589156.1.
- Glycine betaine [extracellular space] + H+ [extracellular space] <=> Glycine betaine [cytosol] + H+ [cytosol]. Glycine betaine transport via proton symport, reversible, no gene assigned.
- H+ [periplasm] + Hexadecanoate (n-C16:0) [periplasm] => H+ [cytosol] + Hexadecanoate (n-C16:0) [cytosol]. Hexadecanoate transport via proton symport, no gene assigned.
- H+ [extracellular space] + 4-Hydroxyphenylacetate [extracellular space] <=> H+ [cytosol] + 4-Hydroxyphenylacetate [cytosol]. Ydroxyphenylacetate transport in via proton symporter, no gene assigned.
- H+ [extracellular space] + Hydroquinone [extracellular space] <=> H+ [cytosol] + Hydroquinone [cytosol]. Hydroquinone transport inout via proton symport, no gene assigned.
- ATP [cytosol] + H2O [cytosol] + L-Isoleucine [extracellular space] => ADP [cytosol] + H+ [cytosol] + L-Isoleucine [cytosol] + Phosphate [cytosol]. L-isoleucine transport via ABC system, encoded by WP_029071494.1 and WP_029071495.1 and WP_029071497.1 and WP_029072706.1 and WP_029072707.1.
- Phosphoenolpyruvate [cytosol] + Lactose [extracellular space] => Pyruvate [cytosol] + Lactose-6-phosphate [cytosol]. Lactose transport via PEP:Pyr PTS, encoded by WP_031589527.1 and WP_031589528.1.
- ATP [cytosol] + H2O [cytosol] + L-Leucine [extracellular space] => ADP [cytosol] + H+ [cytosol] + L-Leucine [cytosol] + Phosphate [cytosol]. L-leucine transport via ABC system, encoded by WP_029071494.1 and WP_029071495.1 and WP_029071497.1 and WP_029072706.1 and WP_029072707.1.
- L-Lysine [cytosol] + H+ [extracellular space] => H+ [cytosol] + L-Lysine [extracellular space]. L lysine transport out via proton antiport reversible, encoded by WP_031589551.1.
- L-Lactate [cytosol] + Sodium [cytosol] + 2 H+ [extracellular space] + L-Malate [extracellular space] => 2 H+ [cytosol] + L-Malate [cytosol] + L-Lactate [extracellular space] + Sodium [extracellular space]. Malate HNa lactate antiporter, no gene assigned.
- ATP [cytosol] + H2O [cytosol] + Maltotriose [extracellular space] => ADP [cytosol] + H+ [cytosol] + Maltotriose [cytosol] + Phosphate [cytosol]. Maltotriose transport via ABC system (EC 3.6.3), no gene assigned.
- ATP [cytosol] + H2O [cytosol] + Magnesium [extracellular space] => ADP [cytosol] + H+ [cytosol] + Magnesium [cytosol] + Phosphate [cytosol]. Magnesium transport via ABC system (EC 3.6.3.2), encoded by WP_051654432.1.
- Magnesium [extracellular space] => Magnesium [cytosol]. Magnesium transport in/out via permease (no H+), encoded by WP_031589465.1.
- H+ [periplasm] + Ammonium [periplasm] => H+ [cytosol] + Ammonium [cytosol]. Ammonia ireversible transport (periplasm), encoded by WP_031589236.1.
- H+ [extracellular space] + Nitrite [extracellular space] <=> H+ [cytosol] + Nitrite [cytosol]. Nitrite transport in via proton symport, reversible, no gene assigned.
- H+ [periplasm] + Undecaprenyl diphosphate galactose-rhamnose-mannose-abequose-acetyl [cytosol] => H+ [cytosol] + Undecaprenyl diphosphate galactose-rhamnose-mannose-abequose-acetyl [periplasm]. O-antigen unit (O5) translocase, no gene assigned.
- Undecaprenyl diphosphate galactose-rhamnose-mannose-abequose-acetyl [periplasm] => Undecaprenyl diphosphate galactose-rhamnose-mannose-abequose-acetyl [extracellular space]. O-antigen unit (O5) translocase, no gene assigned.
- H+ [periplasm] + Octadecenoate (n-C18:1) [periplasm] => H+ [cytosol] + Octadecenoate (n-C18:1) [cytosol]. Octadecenoate transport via proton symport, no gene assigned.
- 3 Sodium [extracellular space] + Phosphate [extracellular space] => 3 Sodium [cytosol] + Phosphate [cytosol]. Phosphate transport in/out via three Na+ symporter, encoded by WP_031589295.1.
- ATP [cytosol] + H2O [cytosol] + L-Proline [extracellular space] => ADP [cytosol] + H+ [cytosol] + Phosphate [cytosol] + L-Proline [cytosol]. L-proline transport via ABC system, encoded by WP_031589155.1 and WP_031589156.1.
- H+ [extracellular space] + Riboflavin [extracellular space] => H+ [cytosol] + Riboflavin [cytosol]. Riboflavin transport in via proton symport, encoded by WP_031588493.1.
- N Ribosylnicotinamide C11H15N2O5 [extracellular space] => N Ribosylnicotinamide C11H15N2O5 [periplasm]. Nicotinamide riboside transport into periplasm, no gene assigned.
- N Ribosylnicotinamide C11H15N2O5 [periplasm] => N Ribosylnicotinamide C11H15N2O5 [cytosol]. Nicotinamide riboside transport, no gene assigned.
- Phosphoenolpyruvate [cytosol] + Salicin [extracellular space] => Pyruvate [cytosol] + Salicin 6-phosphate [cytosol]. Salicin transport via PEP:Pyr PTS, encoded by WP_051654425.1 or (WP_029071528.1 and WP_029073065.1 and WP_031589007.1).
- H+ [extracellular space] + Sulfate [extracellular space] => H+ [cytosol] + Sulfate [cytosol]. Sulfate transport in via proton symport, encoded by WP_031589603.1.
- ATP [cytosol] + H2O [cytosol] + Spermidine [extracellular space] => ADP [cytosol] + H+ [cytosol] + Phosphate [cytosol] + Spermidine [cytosol]. Spermidine transport via ABC system (EC 3.6.3.31), no gene assigned.
- Sulfur [extracellular space] <=> Sulfur [cytosol]. Sulfur diffusion, spontaneous (no gene).
- Phosphoenolpyruvate [cytosol] + Sucrose [extracellular space] => Pyruvate [cytosol] + Sucrose 6-phosphate [cytosol]. Sucrose transport via PEP:Pyr PTS, encoded by WP_031589814.1 or (WP_029071528.1 and WP_029073065.1 and WP_031589007.1).
- ATP [cytosol] + H2O [cytosol] + Trehalose [extracellular space] => ADP [cytosol] + H+ [cytosol] + Phosphate [cytosol] + Trehalose [cytosol]. Trehalose  transport via ABC system, no gene assigned.
- Phosphoenolpyruvate [cytosol] + Trehalose [extracellular space] => Pyruvate [cytosol] + Alpha,alpha'-Trehalose 6-phosphate [cytosol]. Trehalose transport via PEP:Pyr PTS (EC 2.7.1.69), encoded by WP_029071528.1 and WP_029073065.1 and WP_031589814.1.
- H+ [periplasm] + Tetradecanoate (n-C14:0) [periplasm] => H+ [cytosol] + Tetradecanoate (n-C14:0) [cytosol]. Tetradecanoate transport via proton symport, no gene assigned.
- H+ [extracellular space] + Uracil [extracellular space] => H+ [cytosol] + Uracil [cytosol]. Uracil transport in via proton symport, encoded by WP_029072580.1.
- ATP [cytosol] + H2O [cytosol] + L-Valine [extracellular space] => ADP [cytosol] + H+ [cytosol] + Phosphate [cytosol] + L-Valine [cytosol]. L-valine transport via ABC system, encoded by WP_029071494.1 and WP_029071495.1 and WP_029071497.1 and WP_029072706.1 and WP_029072707.1.
- Citrate [extracellular space] + H+ [extracellular space] + Zinc [extracellular space] => Citrate [cytosol] + H+ [cytosol] + Zinc [cytosol]. Citrate transport in via Zn complex, no gene assigned.
- Zinc [cytosol] + H+ [extracellular space] + Potassium [extracellular space] => H+ [cytosol] + Potassium [cytosol] + Zinc [extracellular space]. Zinc transport out via antiport, encoded by WP_031589358.1.
- ATP [cytosol] + H2O [cytosol] + Co2+ [extracellular space] => ADP [cytosol] + Co2+ [cytosol] + H+ [cytosol] + Phosphate [cytosol]. Cobalt transport via ABC system, encoded by WP_031590102.1 and WP_031590103.1 and WP_031590104.1.
- Co2+ [cytosol] <=> Co2+ [extracellular space]. Cobalt (Co+2) transport via diffusion (extracellular to cytoplasm), no gene assigned.
- ATP [cytosol] + H2O [cytosol] + Cu2+ [extracellular space] => ADP [cytosol] + Cu2+ [cytosol] + H+ [cytosol] + Phosphate [cytosol]. Copper transport via ABC system (EC 3.6.3.4), no gene assigned.
- ATP [cytosol] + Cu2+ [cytosol] + H2O [cytosol] => ADP [cytosol] + H+ [cytosol] + Phosphate [cytosol] + Cu2+ [extracellular space]. Copper export via ATPase (EC 3.6.3.4), encoded by WP_035876717.1.